Methionine metabolism in Saccharomyces cerevisiae S288C
Subsystem of iFF708 (Sophlechim/Modelagem-in-silico-de-plataformas-microbianas-em-escala-gen-mica), a genome-scale metabolic model of Saccharomyces cerevisiae S288C. It holds 12 reactions and 9 genes.

1. Cystathionine gamma-lyase, EC 4.4.1.1
   L-cystathionine_C7H14N2O4S → 2-oxobutanoate_C4H6O3 + NH3_H3N + L-cysteine_C3H7NO2S  (cytosol)
   Genes: CYS3

2. O-succinylhomoserine (thiol)-lyase, EC 2.5.1.48
   O-succinyl-L-homoserine_C8H13NO6 ⇌ 2-oxobutanoate_C4H6O3 + NH3_H3N + succinate_C4H6O4  (cytosol)
   Genes: YML082W

3. Putative cystathionine beta-lyase, EC 4.4.1.8
   L-cystathionine_C7H14N2O4S → pyruvate_C3H4O3 + NH3_H3N + homocysteine_C4H9NO2S  (cytosol)
   Genes: IRC7

4. 5-methyltetrahydropteroyltriglutamate--homocysteine methyltransferase, EC 2.1.1.14
   5-methyltetrahydropteroyltri-L-glutamate_C30H39N9O12 + homocysteine_C4H9NO2S → tetrahydropteroyltri-L-glutamate_C29H37N9O12 + L-methionine_C5H11NO2S  (cytosol)
   Genes: MET6

5. S-adenosylmethionine synthetase 1, EC 2.5.1.6
   ATP_C10H16N5O13P3 + L-methionine_C5H11NO2S → diphosphate_H4O7P2 + phosphate_H3O4P + S-adenosyl-L-methionine_C15H22N6O5S  (cytosol)
   Genes: SAM1

6. Diphthine synthase, EC 2.1.1.98
   2-(3-amino-3-carboxypropyl)-L-histidine_C10H16N4O4 + S-adenosyl-L-methionine_C15H22N6O5S → S-adenosyl-L-homocysteine_C14H20N6O5S + 2-[3-carboxy-3-(methylammonio)propyl]-L-histidine_C11H18N4O4  (cytosol)
   Genes: DPH5

7. Adenosylhomocysteinase, EC 3.3.1.1
   S-adenosyl-L-homocysteine_C14H20N6O5S → adenosine_C10H13N5O4 + homocysteine_C4H9NO2S  (cytosol)
   Genes: SAH1

8. Methionine synthase, EC 2.1.1.13
   5-methyltetrahydrofolate_C20H25N7O6 + homocysteine_C4H9NO2S → L-methionine_C5H11NO2S + tetrahydrofolate_C19H23N7O6  (cytosol)

9. S-adenosylmethionine synthetase 2, EC 2.5.1.6
   ATP_C10H16N5O13P3 + L-methionine_C5H11NO2S → diphosphate_H4O7P2 + phosphate_H3O4P + S-adenosyl-L-methionine_C15H22N6O5S  (cytosol)
   Genes: SAM2

10. O-acetylhomoserine sulfhydrylase, EC 2.5.1.49
   O-acetyl-L-homoserine_C6H11NO4 + methanethiol_CH4S → L-methionine_C5H11NO2S + acetate_C2H4O2  (cytosol)
   Genes: MET17

11. O-acetylserine sulfhydrylase, EC 2.5.1.47
   H2S_H2S + O-acetyl-L-homoserine_C6H11NO4 → homocysteine_C4H9NO2S + acetate_C2H4O2  (cytosol)
   Genes: MET17

12. O-acetylserine sulfhydrylase, EC 2.5.1.47
   H2S_H2S + O-acetyl-L-homoserine_C6H11NO4 → homocysteine_C4H9NO2S + acetate_C2H4O2  (cytosol)
   Genes: MET17